Carbon metabolism - Corynebacterium sp. Z-1
KEGG pathway core01200
Organism: Corynebacterium sp. Z-1 (Prokaryotes > Bacteria > Actinomycetota > Corynebacterium)
Projected from a reference pathway through KEGG orthologs, so not all of it need apply to this organism.
Only part of this genome's gene assignments is listed here.
Class: Pathway map

Carbon metabolism is the most basic aspect of life. This map presents an overall view of central carbon metabolism, where the number of carbons is shown for each compound denoted by a circle, excluding a cofactor (CoA, CoM, THF, or THMPT) that is replaced by an asterisk. The map contains carbon utilization pathways of glycolysis (map00010), pentose phosphate pathway (map00030), and citrate cycle (map00020), and six known carbon fixation pathways (map00710 and map00720) as well as some pathways of methane metabolism (map00680). The six carbon fixation pathways are: (1) reductive pentose phosphate cycle (Calvin cycle) in plants and cyanobacteria that perform oxygenic photosynthesis, (2) reductive citrate cycle in photosynthetic green sulfur bacteria and some chemolithoautotrophs, (3) 3-hydroxypropionate bi-cycle in photosynthetic green nonsulfur bacteria, two variants of 4-hydroxybutyrate pathways in Crenarchaeota called (4) hydroxypropionate-hydroxybutyrate cycle and (5) dicarboxylate-hydroxybutyrate cycle, and (6) reductive acetyl-CoA pathway in methanogenic bacteria.

## Glycolysis (Embden-Meyerhof pathway), glucose => pyruvate (module M00001, complete in this genome)
1) alpha-D-Glucose => alpha-D-Glucose 6-phosphate. ATP + alpha-D-Glucose <=> ADP + alpha-D-Glucose 6-phosphate (R01786, EC 2.7.1.2). Catalysed by glucokinase: RIU96_10275. Alternatively: Polyphosphate + alpha-D-Glucose <=> Polyphosphate + alpha-D-Glucose 6-phosphate (R02189, EC 2.7.1.63). Catalysed by polyphosphate glucokinase: RIU96_09130.
2) alpha-D-Glucose 6-phosphate <=> D-Fructose 6-phosphate (R13199, EC 5.3.1.9). Catalysed by glucose-6-phosphate isomerase: pgi (RIU96_05815).
3) D-Fructose 6-phosphate => D-Fructose 1,6-bisphosphate. Reaction R00756 or R05805.
4) D-Fructose 1,6-bisphosphate <=> Glycerone phosphate + D-Glyceraldehyde 3-phosphate (R01068, EC 4.1.2.13). Catalysed by fructose-bisphosphate aldolase, class II: fbaA (RIU96_00710).
5) Glycerone phosphate <=> D-Glyceraldehyde 3-phosphate. D-Glyceraldehyde 3-phosphate <=> Glycerone phosphate (R01015, EC 5.3.1.1). Catalysed by triosephosphate isomerase (TIM): tpiA (RIU96_08625).
6) D-Glyceraldehyde 3-phosphate <=> 3-Phospho-D-glyceroyl phosphate. Reaction R01061 or R01063.
7) 3-Phospho-D-glyceroyl phosphate <=> 3-Phospho-D-glycerate. Reaction R01512.
8) 3-Phospho-D-glycerate <=> 2-Phospho-D-glycerate. Reaction R01518.
9) 2-Phospho-D-glycerate <=> Phosphoenolpyruvate. 2-Phospho-D-glycerate <=> Phosphoenolpyruvate + H2O (R00658, EC 4.2.1.11). Catalysed by enolase 1/2/3: eno (RIU96_10715).
10) Phosphoenolpyruvate => Pyruvate. ATP + Pyruvate <=> ADP + Phosphoenolpyruvate (R00200, EC 2.7.1.40). Catalysed by pyruvate kinase: pyk (RIU96_09895).

## Pentose phosphate pathway, oxidative phase, glucose-6P => ribulose-5P (module M00006, complete in this genome)
1) beta-D-Glucose 6-phosphate => D-Glucono-1,5-lactone 6-phosphate. beta-D-Glucose 6-phosphate + NADP+ <=> D-Glucono-1,5-lactone 6-phosphate + NADPH + H+ (R02736, EC 1.1.1.363, 1.1.1.49). Catalysed by glucose-6-phosphate 1-dehydrogenase: zwf (RIU96_08605). Alternatively: beta-D-Glucose 6-phosphate + NAD+ <=> D-Glucono-1,5-lactone 6-phosphate + NADH + H+ (R10907, EC 1.1.1.363). Catalysed by glucose-6-phosphate 1-dehydrogenase: zwf.
2) D-Glucono-1,5-lactone 6-phosphate => 6-Phospho-D-gluconate. D-Glucono-1,5-lactone 6-phosphate + H2O <=> 6-Phospho-D-gluconate (R02035, EC 3.1.1.31). Catalysed by 6-phosphogluconolactonase: pgl (RIU96_08615).
3) 6-Phospho-D-gluconate => D-Ribulose 5-phosphate. 6-Phospho-D-gluconate + NADP+ <=> D-Ribulose 5-phosphate + CO2 + NADPH + H+ (R01528, EC 1.1.1.44). Catalysed by 6-phosphogluconate dehydrogenase: gndA (RIU96_08220). Alternatively: 6-Phospho-D-gluconate + NAD+ <=> D-Ribulose 5-phosphate + CO2 + NADH + H+ (R10221, EC 1.1.1.343). Catalysed by 6-phosphogluconate dehydrogenase: gndA.

## Pentose phosphate pathway, non-oxidative phase, fructose-6P => ribose-5P (module M00007, complete in this genome)
1) D-Fructose 6-phosphate + D-Glyceraldehyde 3-phosphate <=> D-Erythrose 4-phosphate + D-Xylulose 5-phosphate (R01067, EC 2.2.1.1). Catalysed by transketolase: tkt (RIU96_08595).
2) D-Erythrose 4-phosphate + D-Fructose 6-phosphate <=> Sedoheptulose 7-phosphate + D-Glyceraldehyde 3-phosphate. Sedoheptulose 7-phosphate + D-Glyceraldehyde 3-phosphate <=> D-Erythrose 4-phosphate + D-Fructose 6-phosphate (R08575, EC 2.2.1.2). Catalysed by transaldolase: tal (RIU96_08600).
3) Sedoheptulose 7-phosphate + D-Glyceraldehyde 3-phosphate <=> D-Ribose 5-phosphate + D-Xylulose 5-phosphate (R01641, EC 2.2.1.1). Catalysed by transketolase: tkt.
4) D-Xylulose 5-phosphate <=> D-Ribulose 5-phosphate. D-Ribulose 5-phosphate <=> D-Xylulose 5-phosphate (R01529, EC 5.1.3.1). Catalysed by ribulose-phosphate 3-epimerase: rpe (RIU96_08685).
5) D-Ribulose 5-phosphate <=> D-Ribose 5-phosphate. Reaction R01056.

## Glycine cleavage system (module M00621, complete in this genome)
1) Glycine + Lipoylprotein <=> [Protein]-S8-aminomethyldihydrolipoyllysine + CO2 (R03425, EC 1.4.4.2). Catalysed by glycine cleavage system P protein (glycine dehydrogenase): gcvP (RIU96_10370).
2) [Protein]-S8-aminomethyldihydrolipoyllysine + Tetrahydrofolate <=> Dihydrolipoylprotein + 5,10-Methylenetetrahydrofolate + Ammonia (R04125, EC 2.1.2.10). Catalysed by glycine cleavage system T protein (aminomethyltransferase): gcvT (RIU96_10375).
3) Dihydrolipoylprotein => Lipoylprotein. Dihydrolipoylprotein + NAD+ <=> Lipoylprotein + NADH + H+ (R03815, EC 1.8.1.4). Catalysed by dihydrolipoyl dehydrogenase: lpdA (RIU96_03575).
4) From the substrate of step 2: Glycine + Tetrahydrofolate => Ammonia + 5,10-Methylenetetrahydrofolate. Glycine + Tetrahydrofolate + NAD+ <=> 5,10-Methylenetetrahydrofolate + Ammonia + CO2 + NADH + H+ (R01221, EC 1.4.1.27). Catalysed by glycine cleavage system P protein (glycine dehydrogenase): gcvP; dihydrolipoyl dehydrogenase: lpdA; glycine cleavage system T protein (aminomethyltransferase): gcvT; glycine cleavage system H protein: gcvH (RIU96_10380).

## Serine biosynthesis, glycerate-3P => serine (module M00020, complete in this genome)
1) 3-Phospho-D-glycerate => 3-Phosphonooxypyruvate. 3-Phospho-D-glycerate + NAD+ <=> 3-Phosphonooxypyruvate + NADH + H+ (R01513, EC 1.1.1.95). Catalysed by D-3-phosphoglycerate dehydrogenase / 2-oxoglutarate reductase: serA (RIU96_07465).
2) 3-Phosphonooxypyruvate => O-Phospho-L-serine. O-Phospho-L-serine + 2-Oxoglutarate <=> 3-Phosphonooxypyruvate + L-Glutamate (R04173, EC 2.6.1.52). Catalysed by phosphoserine aminotransferase: serC (RIU96_05625).
3) O-Phospho-L-serine => L-Serine. O-Phospho-L-serine + H2O <=> L-Serine + Orthophosphate (R00582, EC 3.1.3.3). Catalysed by phosphoserine phosphatase: serB (RIU96_11685).

## Cysteine biosynthesis, serine => cysteine (module M00021, complete in this genome)
1) L-Serine => O-Acetyl-L-serine. L-Serine + Acetyl-CoA <=> O-Acetyl-L-serine + CoA (R00586, EC 2.3.1.30). Catalysed by serine O-acetyltransferase: epsC (RIU96_00020).
2) O-Acetyl-L-serine + Hydrogen sulfide => L-Cysteine. O-Acetyl-L-serine + Hydrogen sulfide <=> L-Cysteine + Acetate (R00897, EC 2.5.1.47). Catalysed by cysteine synthase: cysK (RIU96_00015).

## Reductive pentose phosphate cycle (Calvin cycle) (module M00165, partly present)
1) CO2 + D-Ribulose 1,5-bisphosphate => 3-Phospho-D-glycerate. Reaction R00024.
2) 3-Phospho-D-glycerate <=> 3-Phospho-D-glyceroyl phosphate. Reaction R01512.
3) 3-Phospho-D-glyceroyl phosphate <=> D-Glyceraldehyde 3-phosphate. Reaction R01061 or R01063.
4) D-Glyceraldehyde 3-phosphate <=> Glycerone phosphate. Reaction R01015 (tpiA), as in step 5 of module M00001.
5) D-Glyceraldehyde 3-phosphate + Glycerone phosphate <=> D-Fructose 1,6-bisphosphate. Reaction R01068 (fbaA), as in step 4 of module M00001.
6) D-Fructose 1,6-bisphosphate => D-Fructose 6-phosphate. D-Fructose 1,6-bisphosphate + H2O <=> D-Fructose 6-phosphate + Orthophosphate (R00762, EC 3.1.3.11). Catalysed by fructose-1,6-bisphosphatase II: glpX (RIU96_06580).
7) D-Fructose 6-phosphate + D-Glyceraldehyde 3-phosphate <=> D-Erythrose 4-phosphate + D-Xylulose 5-phosphate. Reaction R01067 (tkt), as in step 1 of module M00007.
8) D-Erythrose 4-phosphate + Glycerone phosphate => Sedoheptulose 1,7-bisphosphate. Sedoheptulose 1,7-bisphosphate <=> Glycerone phosphate + D-Erythrose 4-phosphate (R01829, EC 4.1.2.13). Catalysed by fructose-bisphosphate aldolase, class II: fbaA.
9) From the product of step 7: D-Erythrose 4-phosphate + D-Fructose 6-phosphate <=> Sedoheptulose 7-phosphate + D-Glyceraldehyde 3-phosphate. Reaction R08575 (tal), as in step 2 of module M00007.
10) From the product of step 8: Sedoheptulose 1,7-bisphosphate => Sedoheptulose 7-phosphate. Reaction R01845.
11) Sedoheptulose 7-phosphate + D-Glyceraldehyde 3-phosphate <=> D-Ribose 5-phosphate + D-Xylulose 5-phosphate. Reaction R01641 (tkt), as in step 3 of module M00007.
12) D-Ribose 5-phosphate <=> D-Ribulose 5-phosphate. Reaction R01056.
13) From the product of step 11: D-Xylulose 5-phosphate <=> D-Ribulose 5-phosphate. Reaction R01529 (rpe), as in step 4 of module M00007.
14) D-Ribulose 5-phosphate => D-Ribulose 1,5-bisphosphate. Reaction R01523.

## Further reactions
Acetoacetyl-CoA <=> Acetyl-CoA. 2 Acetyl-CoA <=> CoA + Acetoacetyl-CoA (R00238, EC 2.3.1.9). Catalysed by acetyl-CoA C-acetyltransferase: RIU96_10400, RIU96_11130.
Oxaloacetate <=> (S)-Malate. (S)-Malate + NAD+ <=> Oxaloacetate + NADH + H+ (R00342, EC 1.1.1.37). Catalysed by malate dehydrogenase: RIU96_11150.
Pyruvate => Oxaloacetate. ATP + Pyruvate + HCO3- <=> ADP + Orthophosphate + Oxaloacetate (R00344, EC 6.4.1.1). Catalysed by pyruvate carboxylase: RIU96_04795.
Glycine => L-Serine. 5,10-Methylenetetrahydrofolate + Glycine + H2O <=> Tetrahydrofolate + L-Serine (R00945, EC 2.1.2.1). Catalysed by glycine hydroxymethyltransferase: glyA (RIU96_06540).
Acetyl phosphate <=> Acetyl-CoA. Acetyl-CoA + Orthophosphate <=> CoA + Acetyl phosphate (R00230, EC 2.3.1.8). Catalysed by phosphate acetyltransferase: pta (RIU96_00670).
Citrate <=> Isocitrate (R01324, EC 4.2.1.3). Catalysed by aconitate hydratase A / 2-methylisocitrate dehydratase: acnA (RIU96_08480).
(S)-Malate => Oxaloacetate. (S)-Malate + Quinone <=> Oxaloacetate + Hydroquinone (R00361, EC 1.1.5.4). Catalysed by malate dehydrogenase (quinone): mqo (RIU96_09565).
2-Methylcitrate => (Z)-But-2-ene-1,2,3-tricarboxylate. 2-Methylcitrate <=> (Z)-But-2-ene-1,2,3-tricarboxylate + H2O (R04424, EC 4.2.1.79). Catalysed by 2-methylcitrate dehydratase: prpD (RIU96_04780).
(Z)-But-2-ene-1,2,3-tricarboxylate <=> (2S,3R)-3-Hydroxybutane-1,2,3-tricarboxylate. (2S,3R)-3-Hydroxybutane-1,2,3-tricarboxylate <=> (Z)-But-2-ene-1,2,3-tricarboxylate + H2O (R04425, EC 4.2.1.99). Catalysed by aconitate hydratase A / 2-methylisocitrate dehydratase: acnA.
Isocitrate => Glyoxylate. Isocitrate <=> Succinate + Glyoxylate (R00479, EC 4.1.3.1). Catalysed by isocitrate/methylisocitrate lyase: aceA (RIU96_01710).
Pyruvate => Acetyl-CoA. Pyruvate + CoA + NAD+ <=> Acetyl-CoA + CO2 + NADH + H+ (R00209, EC 1.2.1.104). Catalysed by pyruvate dehydrogenase E1 component: aceE (RIU96_10580); dihydrolipoyl dehydrogenase: lpdA; pyruvate dehydrogenase E2 component (dihydrolipoyllysine-residue acetyltransferase): sucB (RIU96_10365).
2-Oxoglutarate => Succinyl-CoA. 2-Oxoglutarate + CoA + NAD+ <=> Succinyl-CoA + CO2 + NADH + H+ (R08549, EC 1.2.1.105). Catalysed by dihydrolipoyl dehydrogenase: lpdA.
alpha-D-Glucose 6-phosphate <=> beta-D-Fructose 6-phosphate (R02740, EC 5.3.1.9). Catalysed by glucose-6-phosphate isomerase: pgi.
L-Serine => Ammonia + Pyruvate. L-Serine <=> Pyruvate + Ammonia (R00220, EC 4.3.1.19). Catalysed by threonine dehydratase: ilvA (RIU96_10040).

## Other genes on the map
prpB (RIU96_04785): methylisocitrate lyase [K03417; EC 4.1.3.30]

## Modules complete in this genome
Serine biosynthesis, glycerate-3P => serine (M00020)
Cysteine biosynthesis, serine => cysteine (M00021)
Citrate cycle, first carbon oxidation, oxaloacetate => 2-oxoglutarate (M00010)
Citrate cycle, second carbon oxidation, 2-oxoglutarate => oxaloacetate (M00011)
Glyoxylate cycle (M00012)
Glycolysis, core module involving three-carbon compounds (M00002)
Pentose phosphate pathway, oxidative phase, glucose-6P => ribulose-5P (M00006)
Glycolysis (Embden-Meyerhof pathway), glucose => pyruvate (M00001)
Pentose phosphate pathway, non-oxidative phase, fructose-6P => ribose-5P (M00007)
Glycine cleavage system (M00621)
Phosphate acetyltransferase-acetate kinase pathway, acetyl-CoA => acetate (M00579)
Pyruvate oxidation, pyruvate => acetyl-CoA (M00307)
Methylcitrate cycle (M00982)
